AGORA2 Campylobacter coli 67 8: Tetrahydrobiopterin metabolism
Organism: Campylobacter coli 67 8
3 reactions and 3 genes.

1. 6, 7-Dihydropteridine Reductase (DHPR), EC 1.5.1.34
   6,7-dihydrobiopterin + H+ + NADH => NAD+ + 5,6,7,8-tetrahydrobiopterin  (cytosol)
   Genes: CCO7_RS06440 or CCO7_RS06445

2. GTP Cyclohydrolase I (GTPCI), EC 3.5.4.16
   GTP + H2O => 7,8-dihydroneopterin 3-triphosphate(4-) + Formate + H+  (cytosol)
   Genes: CCO7_RS00225

3. NADPH:6, 7-Dihydropteridine Oxidoreductase Ec:1.5.1.34 (r0398)
   6,7-dihydrobiopterin + H+ + NADPH => NADP+ + 5,6,7,8-tetrahydrobiopterin  (cytosol)
   Genes: CCO7_RS06440 or CCO7_RS06445

Genes: CCO7_RS06440, CCO7_RS06445, CCO7_RS00225